749219.3 (emmamglass/PATHGENN), a genome-scale metabolic model of Moraxella catarrhalis RH4: subsystems with one or two reactions
The model file names no subsystems; reactions are grouped by the subsystem or pathway that their identifiers have in BiGG, VMH, KEGG or MetaCyc, so a group may be only a fragment of its pathway.
Gene identifiers with a prefix, such as mct:MCR_1036, appear to be sequence matches in KEGG and can belong to other species.

- L-Alanine <=> D-Alanine in the cytosol. ALAR (EC 5.1.1.1), encoded by mct:MCR_1036.
- ATP + 2 D-Alanine => Ala-Ala + ADP + Phosphate + H+ in the cytosol. ALAALAr (EC 6.3.2.4), encoded by mct:MCR_0284.
Subsystem: D-Alanine metabolism

- H+ + H2CO3 <=> CO2 + H2O in the cytosol. Carbonic acid hydro-lyase (EC 4.2.1.1), encoded by mct:MCR_1435 or alg:AQULUS_11450 or mct:MCR_0745.
Subsystem: cyanate degradation

- (2-Naphthyl)methanol + NAD <=> 2-Naphthaldehyde + NADH + H+ in the cytosol. Alcohol:Nad+ Oxidoreductase (EC 1.1.1.1), encoded by bmu:Bmul_5179 or ptb:DER53_04130 or mct:MCR_0444.
- 1-Naphthalenemethanol + NAD <=> 1-Naphthaldehyde + NADH + H+ in the cytosol. 1-Hydroxymethylnaphthalene:Nad+ Oxidoreductase (EC 1.1.1.1), encoded by bmu:Bmul_5179 or ptb:DER53_04130 or mct:MCR_0444.
Subsystem: Naphthalene degradation

- Retinol + NAD <=> Retinal + NADH + H+ in the cytosol. Retinol Dehydrogenase (EC 1.1.1.1, 1.1.1.105), encoded by bmu:Bmul_5179 or ptb:DER53_04130 or mct:MCR_0444.
Subsystem: Retinol metabolism

- 5-Fluoromuconolactone + H2O <=> F- + 2 H+ + Maleylacetate in the cytosol. 5-fluoromuconolactone lactonohydrolase (EC 3.1.1.45), encoded by xba:C7S18_18470 or nmv:NITMOv2_1414.
- 4-Fluoromuconolactone + H2O <=> 2 H+ + F- + Maleylacetate in the cytosol. 4-fluoromuconolactone lactonohydrolase (EC 3.1.1.45), encoded by xba:C7S18_18470 or nmv:NITMOv2_1414.
Subsystem: Fluorobenzoate degradation

- Acetoacetate + Succinyl-CoA <=> Succinate + Acetoacetyl-CoA in the cytosol. Succinyl-Coa:Acetoacetate Coa-Transferase (EC 2.8.3.5), encoded by mct:MCR_0737 or mct:MCR_0738.
Subsystem: Synthesis and degradation of ketone bodies

- 4-Methylcatechol + O2 => 2-Hydroxy-5-methyl-cis,cis-muconic semialdehyde + H+ in the cytosol. 4-Methylcatechol:oxygen 2,3-oxidoreductase(decyclizing) (EC 1.13.11.2), encoded by mmai:sS8_2508.
- O2 + 3-Methylcatechol => 2-Hydroxy-6-oxo-hept-2,4-dienoate + H+ in the cytosol. 3-Methylcatechol:oxygen 2,3-oxidoreductase(decyclizing) (EC 1.13.11.2), encoded by mmai:sS8_2508.
Subsystem: Xylene degradation

- NAD + CoA + Pyruvate <=> Acetyl-CoA + NADH + CO2 in the cytosol. Pyruvate Dehydrogenase (EC 1.2.1.-, 1.2.1.M10, 1.2.4.1), encoded by mct:MCR_0893 or mct:MCR_0892 or lte:JMUB4039_0651 or mct:MCR_0073.
Subsystem: pyruvate fermentation to acetate and lactate I

- 3-Hydroxybutanoyl-CoA <=> H2O + Crotonyl-CoA in the cytosol. Atech2 (EC 4.2.1.119, 4.2.1.17, 4.2.1.55), encoded by dex:HWD60_13890 or anx:ACH33_09500.
Subsystem: unsaturated, even numbered fatty acid beta-oxidation

- Molybdopterin + ATP <=> 5'-O-{[({[(5aR,8R,9aR)-2-amino-4-oxo-6-sulfanyl-7-sulfido-3,5,5a,8,9a,10-hexahydro-4H-pyrano[3,2-g]pteridin-8-yl]methoxy}phosphinato)oxy]phosphinato}adenosine + PPi in the cytosol. ATP:molybdopterin adenylyltransferase (EC 2.7.7.75), encoded by bbay:A4V04_07180 or rpne:NCTC8284_03738 or mct:MCR_0760.
- Molybdate + H+ + 5'-O-{[({[(5aR,8R,9aR)-2-amino-4-oxo-6-sulfanyl-7-sulfido-3,5,5a,8,9a,10-hexahydro-4H-pyrano[3,2-g]pteridin-8-yl]methoxy}phosphinato)oxy]phosphinato}adenosine <=> Mo-molybdopterin + H2O + AMP in the cytosol. Adenylyl-Molybdopterin:Molybdate Molybdate Transferase (Amp-Forming) (EC 2.10.1.1), encoded by aai:AARI_04680 or iva:Isova_2221 or mct:MCR_0751.
Subsystem: molybdenum cofactor biosynthesis

- Glu-tRNA(Gln) + H2O + ATP + L-Glutamine <=> Gln-tRNA(Gln) + ADP + Phosphate + L-Glutamate + H+ in the cytosol. Glu-Trna(Gln):L-Glutamine Amido-Ligase(Adp-Forming) (EC 6.3.5.7), encoded by mct:MCR_1590 or mct:MCR_1589 or mct:MCR_1592.
- Asn-tRNA(Asn) + ADP + Phosphate + L-Glutamate + 2 H+ <=> Asp-tRNA(Asn) + H2O + ATP + L-Glutamine in the cytosol. Asp-tRNA(Asn):L-glutamine amido-ligase (ADP-forming) (EC 6.3.5.6), encoded by mct:MCR_1590 or mct:MCR_1589 or mct:MCR_1592.
Subsystem: Aminoacyl-tRNA biosynthesis

- 5-Oxopentanoate + H2O + NAD <=> Glutarate + NADH + 2 H+ in the cytosol. glutarate-semialdehyde:NAD+ oxidoreductase (EC 1.2.1.20), encoded by mct:MCR_0787.
- L-Lysine <=> L-beta-Lysine in the cytosol. L-Lysine 2,3-aminomutase (EC 5.4.3.2), encoded by tgr:Tgr7_1231.
Subsystem: Lysine degradation

- O-Acetyl-L-serine + Selenide <=> Selenocysteine + Acetate in the cytosol. O3-Acetyl-L-serine acetate-lyase (adding hydrogen sulfide) (EC 2.5.1.47), encoded by pfla:Pflav_073950 or mct:MCR_1839.
Subsystem: superpathway of seleno-compound metabolism

- H2O + Trehalose 6-phosphate <=> beta-D-Glucose + beta-D-Glucose 6-phosphate in the cytosol. R06113 (EC 3.2.1.122, 3.2.1.93), encoded by elp:P12B_c3817.
Subsystem: trehalose degradation I (low osmolarity)

- Aminofructose 6-phosphate + ribose-5-phosphate <=> Iminoerythrose 4-phosphate + Sedoheptulose7-phosphate in the cytosol. 1-deoxy-1-imino-D-erythrose 4-phosphate synthase (EC 2.2.1.1), encoded by mct:MCR_0537.
Subsystem: Biosynthesis of ansamycins

- NAD + CoA + 2-Oxoglutarate <=> NADH + CO2 + Succinyl-CoA in the cytosol. 2-Oxoglutarate dehydrogenase complex (EC 1.2.1.M9, 1.2.4.2, 1.8.1.4), encoded by mct:MCR_0071 or mct:MCR_0072 or lte:JMUB4039_0651 or mct:MCR_0073.
Subsystem: superpathway of cytosolic glycolysis (plants), pyruvate dehydrogenase and TCA cycle

- D-Ribulose5-phosphate <=> D-Arabinose5-phosphate in the cytosol. D-Arabinose-5-Phosphate Aldose-Ketose-Isomerase (EC 5.3.1.13), encoded by mct:MCR_0909.
Subsystem: superpathway of (Kdo)2-lipid A biosynthesis

- Glucurone + 2 H2O + NAD <=> D-Glucarate + NADH + 3 H+ in the cytosol. D-Glucuronolactone:NAD+ oxidoreductase (EC 1.2.1.3), encoded by sld:T261_0279.
Subsystem: Ascorbate and aldarate metabolism

- 2-Oxepanone + H2O => 6-Hydroxyhexanoate + H+ in the cytosol. epsilon-Caprolactone lactonohydrolase (EC 3.1.1.-, 3.1.1.17), encoded by lmoi:VV02_16325.
Subsystem: Caprolactam degradation

- Sulfatide + H2O <=> Cerebroside + Sulfate + H+ in the cytosol. Sulfatide sulfohydrolase (EC 3.1.6.1, 3.1.6.8), encoded by vir:X953_15095.
Subsystem: Sphingolipid metabolism

- Estrone 3-sulfate + H2O => Estrone + Sulfate + H+ in the cytosol. Estrone 3-sulfate sulfohydrolase (EC 3.1.6.1, 3.1.6.2), encoded by vir:X953_15095.
Subsystem: Steroid hormone biosynthesis

- Apoprotein + Octanoyl-ACP <=> Protein N6-(octanoyl)lysine + H+ + ACP in the cytosol. octanoyl-[acp]:protein N6-octanoyltransferase (EC 2.3.1.181), encoded by mct:MCR_1153.
Subsystem: Lipoic acid metabolism

- UDP-N-acetylglucosamine + Undecaprenylphosphate <=> Undecaprenyl diphospho N-acetyl-glucosamine + UMP in the cytosol. Udp-N-Acetyl-D-Glucosamine:Undecaprenyl-Phosphate N-Acetyl-D-Glucosamine Phosphotransferase (EC 2.7.8.33), encoded by gur:Gura_3046.
Subsystem: enterobacterial common antigen biosynthesis

- CMP-KDO + kdo2-lipid iva <=> Kdo3-lipid IVA + CMP + H+ in the cytosol. Cmp-3-Deoxy-D-Manno-Oct-2-Ulosonate:(Kdo)2-Lipid Iva 3-Deoxy-D-Manno-Oct-2-Ulosonate Transferase [(2->8) Glycosidic Bond-Forming] (EC 2.4.99.14), encoded by mct:MCR_1375.
Subsystem: Kdo transfer to lipid IVA III (Chlamydia)

- NAD + FMNH2 <=> NADH + FMN + H+ in the cytosol. FMNH2:NAD+ oxidoreductase (EC 1.5.1.-, 1.5.1.29, 1.5.1.39), encoded by lje:BUE77_07800.
Subsystem: Butirosin and neomycin biosynthesis

- 3,5,7,9,11,13,15-Heptaoxo-hexadecanoyl-[acp] <=> 7,9,12-Octaketide intermediate 1 in the cytosol. R09259, encoded by mau:Micau_4017.
Subsystem: Biosynthesis of type II polyketide backbone

- Inositol 1-phosphate + H2O => L-Inositol + Phosphate in the cytosol. 1D-myo-Inositol 1-phosphate phosphohydrolase (EC 3.1.3.25), encoded by mct:MCR_1409.
- Inositol 4-phosphate + H2O => Phosphate + L-Inositol in the cytosol. 1D-myo-Inositol 4-phosphate phosphohydrolase (EC 3.1.3.25), encoded by mct:MCR_1409.
Subsystem: Inositol phosphate metabolism

- Inositol 3-phosphate + H2O => Phosphate + L-Inositol in the cytosol. Myo-Inositol-1(Or 4)-Monophosphatase (EC 3.1.3.25), encoded by mct:MCR_1409.
Subsystem: Streptomycin biosynthesis

- Benzoyl acetyl-CoA + CoA <=> Benzoyl-CoA + Acetyl-CoA in the cytosol. R05506 (EC 2.3.1.-, 2.3.1.16), encoded by mct:MCR_0092.
Subsystem: Ethylbenzene degradation

- UDP-glucose <=> UDP-galactose in the cytosol. 4-epimerase (EC 5.1.3.2), encoded by mct:MCR_1799.
Subsystem: Galactose metabolism

- Malonyl-acyl-carrierprotein- => CO2 + Acetyl-ACP in the cytosol. Malonyl-[Acyl-Carrier-Protein] Carboxy-Lyase (EC 2.3.1.-, 2.3.1.41, 4.1.1.-), no gene assigned.
Subsystem: superpathway of fatty acid biosynthesis initiation (E. coli)

- p-Hydroxybenzaldehyde + NAD(P)+ + H2O => NADH-P-OR-NOP + 2 H+ + 4-Hydroxybenzoate in the cytosol. 4-hydroxybenzaldehyde dehydrogenase (EC 1.2.1.-), no gene assigned.
Subsystem: 4-coumarate degradation (anaerobic)

- 2 Fe2+ [extracellular] => 2 Fe2+ [cytosol]. RXN-9458.ce, no gene assigned.
Subsystem: iron reduction and absorption

- 2 H2S2O3 + (4-hydroxyphenyl)oxidanyl => H+ + Quinol + Tetrathionate in the cytosol. Thiosulfate:Quinone Oxidoreductase (EC 1.8.5.2), no gene assigned.
Subsystem: thiosulfate oxidation II (via tetrathionate)